One subsystem of 46506.0 (lanl/friendlyNets), a genome-scale metabolic model of Bacteroides stercoris: 14 reactions and 15 genes.
The model file names no subsystems; reactions are grouped by the subsystem or pathway that their identifiers have in BiGG, VMH, KEGG or MetaCyc, so a group may be only a fragment of its pathway.

1. UDP-N-acetyl-D-glucosamine 2-epimerase, EC 3.2.1.183, 5.1.3.14
   H2O + UDP-N-acetylglucosamine -> N-Acetyl-D-mannosamine + UDP  (cytosol)
   Genes: UBE40677.1 or UBE41572.1

2. phosphoenolpyruvate:N-acetyl-D-mannosamine C-(1-carboxyvinyl)transferase (phosphate-hydrolysing, 2-carboxy-2-oxoethyl-forming), EC 2.5.1.56, 4.1.3.19
   H2O + Phosphoenolpyruvate + N-Acetyl-D-mannosamine -> Neu5Ac + Phosphate  (cytosol)
   Genes: UBE40213.1

3. N-acetyl-D-glucosamine 2-epimerase, EC 2.7.1.59, 5.1.3.8
   N-Acetyl-D-glucosamine <-> N-Acetyl-D-mannosamine  (cytosol)
   Genes: UBE39916.1

4. N-acetyl-D-mannosamine N-acetylmannosaminohydrolase, EC 3.2.1.-, 5.1.3.14
   UDP + N-Acetyl-D-mannosamine -> H2O + UDP-N-acetyl-D-mannosamine  (cytosol)

5. UDP-N-acetyl-D-mannosamine:NAD+ 1-oxidoreductase, EC 1.1.1.-, 1.1.1.336
   UDP-N-acetyl-D-mannosamine + H2O + 2 NAD <-> 2 NADH + 3 H+ + UDP-N-acetyl-D-mannosaminouronate  (cytosol)
   Genes: UBE40685.1

6. UDP-N-acetyl-D-glucosamine 2-epimerase, EC 5.1.3.14
   UDP-N-acetylglucosamine <-> UDP-N-acetyl-D-mannosamine  (cytosol)
   Genes: UBE40677.1 or UBE41572.1

7. N-acetylmuramate 6-phosphate hydro-lyase (N-acetyl-D-glucosamine 6-phosphate forming), EC 4.2.1.126
   MurNAc 6-phosphate + H2O <-> D-Lactate + H+ + N-Acetyl-D-glucosamine 6-phosphate  (cytosol)
   Genes: UBE40500.1

8. N-Acetyl-D-glucosamine-6-phosphate amidohydrolase, EC 3.5.1.25
   N-Acetyl-D-glucosamine 6-phosphate + H2O <-> D-Glucosamine phosphate + Acetate  (cytosol)
   Genes: UBE41489.1 or UBE41336.1

9. D-glucosamine-6-phosphate aminohydrolase (ketol isomerizing), EC 3.5.99.6
   H2O + D-Glucosamine phosphate -> NH3 + D-fructose-6-phosphate  (cytosol)
   Genes: UBE41335.1 or UBE42726.1

10. D-Glucosamine 1-phosphate 1,6-phosphomutase, EC 5.4.2.10
   D-Glucosamine1-phosphate <-> D-Glucosamine phosphate  (cytosol)
   Genes: UBE40964.1

11. UDP-N-acetylmuramate:NADP+ oxidoreductase, EC 1.1.1.158, 1.3.1.98
   NADP + UDP-MurNAc <-> UDP-N-acetylglucosamine enolpyruvate + NADPH + H+  (cytosol)
   Genes: UBE42129.1

12. Phosphoenolpyruvate:UDP-N-acetyl-D-glucosamine 1-carboxyvinyl-transferase, EC 2.5.1.7
   UDP-N-acetylglucosamine + Phosphoenolpyruvate -> Phosphate + UDP-N-acetylglucosamine enolpyruvate  (cytosol)
   Genes: UBE42570.1

13. chitobiose N-acetylglucosaminohydrolase, EC 3.2.1.52
   Chitobiose + H2O -> 2 N-Acetyl-D-glucosamine  (cytosol)
   Genes: UBE42557.1

14. UDP-N-acetyl-D-glucosamine:NAD+ 6-oxidoreductase, EC 1.1.1.136
   H2O + 2 NAD + UDP-N-acetylglucosamine <-> UDP-N-acetyl-D-glucosaminouronate + 2 NADH + 3 H+  (cytosol)
   Genes: UBE41715.1

Subsystem: Amino sugar and nucleotide sugar metabolism